Path2Models BMID000000141362: genome-scale metabolic model of Lactobacillus buchneri (strain NRRL B-30929)
Generated automatically from KEGG and MetaCyc with the SuBliMinaL Toolbox for the Path2Models project (PMID 24180668). The file also holds 1536 placeholder transport steps without genes, one for each metabolite, which are not listed.

The model has 1456 reactions, 3012 metabolites and 1071 genes. Metabolites by compartment: intracellular 1490, extracellular 1489, biomass 33.
The model assigns no subsystems; reactions are grouped by the KEGG pathway of their KEGG reaction, so a group may be only a fragment of its pathway. Arrows are two-way because the pipeline did not curate directions.

Subsystems (reactions, genes):
- Reactions with no subsystem: 605, 332
- Purine metabolism: 86, 105
- Pyrimidine metabolism: 69, 67
- Fatty acid biosynthesis: 47, 12
- Glycolysis / Gluconeogenesis: 35, 58
- Arginine and proline metabolism: 34, 48
- Pyruvate metabolism: 33, 48
- Cysteine and methionine metabolism: 31, 33
- Phenylalanine, tyrosine and tryptophan biosynthesis: 30, 42
- One carbon pool by folate: 27, 20
- Alanine, aspartate and glutamate metabolism: 26, 48
- Aminoacyl-tRNA biosynthesis: 26, 51
- Butanoate metabolism: 25, 26
- Pentose phosphate pathway: 23, 44
- Amino sugar and nucleotide sugar metabolism: 23, 35
- Glycine, serine and threonine metabolism: 22, 52
- Galactose metabolism: 22, 21
- Carbon fixation pathways in prokaryotes: 20, 35
- Citrate cycle (TCA cycle): 19, 12
- Methane metabolism: 19, 45
- Starch and sucrose metabolism: 19, 24
- Glyoxylate and dicarboxylate metabolism: 19, 23
- Pantothenate and CoA biosynthesis: 19, 23
- Nicotinate and nicotinamide metabolism: 19, 17
- Lysine biosynthesis: 18, 31
- Folate biosynthesis: 18, 10
- Valine, leucine and isoleucine degradation: 15, 12
- Terpenoid backbone biosynthesis: 15, 21
- Ubiquinone and other terpenoid-quinone biosynthesis: 15, 9
- Peptidoglycan biosynthesis: 15, 22
- Glycerophospholipid metabolism: 15, 21
- Carbon fixation in photosynthetic organisms: 14, 25
- Pentose and glucuronate interconversions: 14, 19
- Thiamine metabolism: 14, 16
- Vitamin B6 metabolism: 14, 4
- Glycerolipid metabolism: 13, 18
- Valine, leucine and isoleucine biosynthesis: 12, 6
- Fructose and mannose metabolism: 10, 8
- Benzoate degradation: 10, 12
- Tyrosine metabolism: 10, 12
- Histidine metabolism: 10, 22
- Biotin metabolism: 10, 6
- Steroid degradation: 10, 2
- Nitrogen metabolism: 9, 11
- Glutathione metabolism: 8, 17
- Propanoate metabolism: 8, 13
- Cyanoamino acid metabolism: 8, 8
- Phenylalanine metabolism: 8, 19
- Biosynthesis of unsaturated fatty acids: 7, 5
- Xylene degradation: 7, 8
- Selenocompound metabolism: 7, 9
- Porphyrin and chlorophyll metabolism: 7, 13
- Fatty acid degradation: 6, 10
- D-Glutamine and D-glutamate metabolism: 6, 13
- Inositol phosphate metabolism: 5, 4
- Lysine degradation: 5, 7
- Tryptophan metabolism: 5, 7
- Taurine and hypotaurine metabolism: 5, 8
- Streptomycin biosynthesis: 5, 7
- Sulfur metabolism: 4, 3
- Tropane, piperidine and pyridine alkaloid biosynthesis: 4, 8
- beta-Alanine metabolism: 4, 2
- Riboflavin metabolism: 4, 6
- Steroid hormone biosynthesis: 4, 3
- alpha-Linolenic acid metabolism: 4, 4
- Fatty acid elongation: 3, 3
- Synthesis and degradation of ketone bodies: 3, 3
- Glucosinolate biosynthesis: 3, 4
- Styrene degradation: 3, 3
- D-Alanine metabolism: 3, 8
- Sphingolipid metabolism: 3, 2
- Chloroalkane and chloroalkene degradation: 3, 4
- Aminobenzoate degradation: 3, 3
- Retinol metabolism: 3, 4
- C5-Branched dibasic acid metabolism: 2, 6
- Novobiocin biosynthesis: 2, 4
- Isoquinoline alkaloid biosynthesis: 2, 2
- Caprolactam degradation: 2, 7
- Dioxin degradation: 2, 3
- Butirosin and neomycin biosynthesis: 2, 4
- Arachidonic acid metabolism: 2, 1
- Naphthalene degradation: 2, 3
- Lipoic acid metabolism: 2, 6
- Primary bile acid biosynthesis: 2, 5
- Phenylpropanoid biosynthesis: 2, 1
- Ascorbate and aldarate metabolism: 1, 2
- Benzoxazinoid biosynthesis: 1, 3
- Polyketide sugar unit biosynthesis: 1, 2
- Biosynthesis of vancomycin group antibiotics: 1, 2
- Tetracycline biosynthesis: 1, 4
- Aflatoxin biosynthesis: 1, 4
- Toluene degradation: 1, 5
- Chlorocyclohexane and chlorobenzene degradation: 1, 1
- Zeatin biosynthesis: 1, 1
- N-Glycan biosynthesis: 1, 1
- Glycosaminoglycan degradation: 1, 2
- Phosphonate and phosphinate metabolism: 1, 1
- Polycyclic aromatic hydrocarbon degradation: 1, 0
- Brassinosteroid biosynthesis: 1, 1
- Biosynthesis of siderophore group nonribosomal peptides: 1, 0
- Penicillin and cephalosporin biosynthesis: 1, 1

Biomass reaction BIOMASS_REACTION: glycine + L-tyrosine zwitterion + L-aspartate(1-) + L-lysinium(1+) + L-threonine zwitterion + L-isoleucine zwitterion + L-leucine zwitterion + L-valine zwitterion + L-argininium(1+) + L-asparagine zwitterion + glutamate(1-) + L-glutamine zwitterion + L-proline + L-histidine zwitterion + L-alanine zwitterion + L-serine + L-cysteine zwitterion + L-methionine zwitterion + L-phenylalanine + L-tryptophan zwitterion + AMP + GMP(3-) + CMP + UMP(2-) + dAMP + dGMP(2-) + dCMP(2-) + dTMP + glycogen + ATP => ADP + phosphate + biomass